# De Novo Triacylglycerol Biosynthesis TG(i-22:0/i-19:0/i-24:0) (SMP0042332, PW043236)

Organism: Homo sapiens
Category: Metabolic

## Description
A triglyceride (TG, triacylglycerol, TAG, or triacylglyceride) is an ester derived from glycerol and three fatty acids. Triglycerides are the main constituents of body fat in humans and other animals, as well as vegetable fat. They are also present in the blood to enable the bidirectional transference of adipose fat and blood glucose from the liver, and are a major component of human skin oils. (Wikipedia) De novo biosynthesis of triglycerides is also known as the phosphatidic acid pathway, and it is mainly associated with the liver and adipose tissue. All membrane-localized enzymes are coloured dark green in the image. First, dihydroxyacetone phosphate (or glycerone phosphate) from glycolysis is used by the cytosolic enzyme glycerol-3-phosphate dehydrogenase [NAD(+)] to synthesize sn-glycerol 3-phosphate. Second, the mitochondrial outer membrane enzyme glycerol-3-phosphate acyltransferase esterifies an acyl-group to the sn-1 position of sn-glycerol 3-phosphate to form 1-acyl-sn-glycerol 3-phosphate (lysophosphatidic acid or LPA). The next three steps are localized to the endoplasmic reticulum membrane. The enzyme 1-acyl-sn-glycerol-3-phosphate acyltransferase converts LPA into phosphatidic acid (1,2-diacyl-sn-glycerol 3-phosphate) by esterifying an acyl-group to the sn-2 position of the glycerol backbone. Next, magnesium-dependent phosphatidate phosphatase catalyzes the conversion of phosphatidic acid into diacylglycerol. Last, the enzyme diacylglycerol O-acyltransferase synthesizes triacylglycerol from diacylglycerol and a fatty acyl-CoA.

## Proteins
Glycerol-3-phosphate acyltransferase 1, mitochondrial (GPAM, Q9HCL2); Glycerol-3-phosphate dehydrogenase [NAD(+)], cytoplasmic (GPD1, P21695); 1-acyl-sn-glycerol-3-phosphate acyltransferase alpha (AGPAT1, Q99943); Diacylglycerol O-acyltransferase 1 (DGAT1, O75907); Phosphatidate phosphatase LPIN1 (LPIN1, Q14693)

## Metabolites
Coenzyme A; DG(i-22:0/i-19:0/0:0); Dihydroxyacetone phosphate; Glycerol 3-phosphate; Hydrogen Ion; Isodocosanoyl-CoA; Isononadecanoyl-CoA; Isotetracosanoyl-CoA; LPA(i-22:0/0:0); NAD; NADH; PA(i-22:0/i-19:0); Phosphate; TG(i-22:0/i-19:0/i-24:0); Water

## Reactions
1. NADH + Dihydroxyacetone phosphate + Hydrogen Ion => NAD + Glycerol 3-phosphate; catalysed by Glycerol-3-phosphate dehydrogenase [NAD(+)], cytoplasmic (GPD1)
2. Isodocosanoyl-CoA + Glycerol 3-phosphate => Coenzyme A + LPA(i-22:0/0:0); catalysed by Glycerol-3-phosphate acyltransferase 1, mitochondrial (GPAM)
3. LPA(i-22:0/0:0) + Isononadecanoyl-CoA => Coenzyme A + PA(i-22:0/i-19:0); catalysed by 1-acyl-sn-glycerol-3-phosphate acyltransferase alpha (AGPAT1)
4. PA(i-22:0/i-19:0) + Water => DG(i-22:0/i-19:0/0:0) + Phosphate; catalysed by Phosphatidate phosphatase LPIN1 (LPIN1)
5. Isotetracosanoyl-CoA + DG(i-22:0/i-19:0/0:0) => Coenzyme A + TG(i-22:0/i-19:0/i-24:0); catalysed by Diacylglycerol O-acyltransferase 1 (DGAT1)

## Linked pathways
Glycolysis via Dihydroxyacetone phosphate

## References
PMID 18238778, PMID 21873652, PMID 16214399, PMID 8944226, PMID 24549054, PMID 7772607, PMID 14702039, PMID 17974005